EMBL GEMs Arcobacter cryaerophilus L406: Threonine and Lysine Metabolism
Organism: Arcobacter cryaerophilus L406
12 reactions and 10 genes.
The model file names no subsystems; reactions are grouped by the subsystem or pathway that their identifiers have in BiGG, VMH, KEGG or MetaCyc, so a group may be only a fragment of its pathway.

1. Aspartate kinase, EC 2.7.2.4
   L-Aspartate + ATP <=> 4-Phospho-L-aspartate + ADP  (cytosol)
   Genes: WP_066222963.1

2. Aspartate-semialdehyde dehydrogenase, EC 1.2.1.11
   L-Aspartate 4-semialdehyde + Nicotinamide adenine dinucleotide phosphate + Phosphate <=> 4-Phospho-L-aspartate + H+ + Nicotinamide adenine dinucleotide phosphate - reduced  (cytosol)
   Genes: WP_066218599.1

3. Homoserine dehydrogenase (NADPH), EC 1.1.1.3
   L-Homoserine + Nicotinamide adenine dinucleotide phosphate <=> L-Aspartate 4-semialdehyde + H+ + Nicotinamide adenine dinucleotide phosphate - reduced  (cytosol)
   Genes: WP_066220819.1

4. Dihydrodipicolinate synthase
   L-Aspartate 4-semialdehyde + Pyruvate => 2,3-Dihydrodipicolinate + H+ + 2 H2O  (cytosol)
   Genes: WP_066222444.1

5. Dihydrodipicolinate reductase (NADPH), EC 1.3.1.26
   2,3-Dihydrodipicolinate + H+ + Nicotinamide adenine dinucleotide phosphate - reduced => Nicotinamide adenine dinucleotide phosphate + 2,3,4,5-Tetrahydrodipicolinate  (cytosol)
   Genes: WP_066222182.1

6. Tetrahydrodipicolinate succinylase, EC 2.3.1.117
   H2O + Succinyl-CoA + 2,3,4,5-Tetrahydrodipicolinate => Coenzyme A + N-Succinyl-2-L-amino-6-oxoheptanedioate  (cytosol)
   Genes: WP_066221228.1

7. Succinyldiaminopimelate transaminase, EC 2.6.1.17
   2-Oxoglutarate + N-Succinyl-LL-2,6-diaminoheptanedioate <=> L-Glutamate + N-Succinyl-2-L-amino-6-oxoheptanedioate  (cytosol)
   Genes: WP_066220963.1

8. Homoserine kinase, EC 2.7.1.39
   ATP + L-Homoserine => ADP + H+ + O-Phospho-L-homoserine  (cytosol)
   Genes: WP_066221549.1

9. Threonine synthase, EC 4.2.3.1
   H2O + O-Phospho-L-homoserine => Phosphate + L-Threonine  (cytosol)
   Genes: WP_066221616.1

10. Succinyl-diaminopimelate desuccinylase, EC 3.5.1.18
   H2O + N-Succinyl-LL-2,6-diaminoheptanedioate => LL-2,6-Diaminoheptanedioate + Succinate  (cytosol)

11. Diaminopimelate epimerase, EC 5.1.1.7
   LL-2,6-Diaminoheptanedioate <=> Meso-2,6-Diaminoheptanedioate  (cytosol)

12. Diaminopimelate decarboxylase, EC 4.1.1.20
   Meso-2,6-Diaminoheptanedioate + H+ => CO2 + L-Lysine  (cytosol)
   Genes: WP_066222095.1

Genes: WP_066218599.1, WP_066222963.1, WP_066222095.1, WP_066222182.1, WP_066222444.1, WP_066220819.1, WP_066221549.1, WP_066220963.1, WP_066221228.1, WP_066221616.1